One subsystem of PSTv4_post_ensemble1 (gregmedlock/psy_recon), a genome-scale metabolic model of an organism or community that the file does not name: 8 reactions and 9 genes.

1. thioredoxin reductase (NADPH), EC 1.6.4.5, 1.8.1.9
   trdox + H+ + NADPH <-> trdrd + NADP  (cytosol)
   Genes: PSPTO_1178

2. yUMP synthetase, EC 4.2.1.70
   ribose-5-phosphate + Uracil -> Pseudouridine 5'-phosphate + H2O  (cytosol)
   Genes: PSPTO_3840 or PSPTO_3817

3. orotidine-5'-phosphate decarboxylase, EC 4.1.1.23
   Orotidylic acid + H+ -> CO2 + UMP  (cytosol)
   Genes: PSPTO_2028

4. UMP kinase, EC 2.7.4.4, 2.7.4.14, 2.7.4.22, 2.7.4.-
   ATP + UMP <-> ADP + UDP  (cytosol)
   Genes: PSPTO_1536

5. dCTP deaminase, EC 3.5.4.13
   dCTP + H+ + H2O -> dUTP + NH3  (cytosol)
   Genes: PSPTO_4144

6. nucleoside-diphosphate kinase (ATP:CDP), EC 2.7.4.6
   CDP + ATP <-> ADP + CTP  (cytosol)
   Genes: PSPTO_1430

7. orotate phosphoribosyltransferase, EC 2.4.2.10
   PPi + Orotidylic acid <-> Orotate + PRPP  (cytosol)
   Genes: PSPTO_0080

8. uracil phosphoribosyltransferase, EC 2.4.2.9
   Uracil + PRPP -> PPi + UMP  (cytosol)
   Genes: PSPTO_5039

Genes: PSPTO_1178, PSPTO_5039, PSPTO_3840, PSPTO_3817, PSPTO_2028, PSPTO_4144, PSPTO_1536, PSPTO_1430, PSPTO_0080

Subsystem: Pyrimidine metabolism